A KEGG organism pathway
Organism: Paracoccus methylovorus (Prokaryotes > Bacteria > Alphaproteobacteria > Paracoccus)
Derived from the reference map by orthology, which does not show that the pathway is active here.

Reaction sequence 1:
(1) Pyruvate => (S)-2-Acetolactate. (S)-2-Acetolactate + CO2 <=> 2 Pyruvate (R00226, EC 2.2.1.6). Catalysed by acetolactate synthase I/II/III large subunit: JWJ88_02310, JWJ88_08060, JWJ88_12765, JWJ88_19430, JWJ88_21235, JWJ88_21585; acetolactate synthase I/III small subunit: ilvN (JWJ88_08065).
(2) (S)-2-Acetolactate <=> 3-Hydroxy-3-methyl-2-oxobutanoic acid (R05071, EC 1.1.1.86). Catalysed by ketol-acid reductoisomerase: ilvC (JWJ88_18320).
(3) 3-Hydroxy-3-methyl-2-oxobutanoic acid => (R)-2,3-Dihydroxy-3-methylbutanoate. (R)-2,3-Dihydroxy-3-methylbutanoate + NADP+ <=> 3-Hydroxy-3-methyl-2-oxobutanoic acid + NADPH + H+ (R04440, EC 1.1.1.86). Catalysed by ketol-acid reductoisomerase: ilvC.
- Alternative to steps 2-3: (S)-2-Acetolactate => (R)-2,3-Dihydroxy-3-methylbutanoate. (R)-2,3-Dihydroxy-3-methylbutanoate + NADP+ <=> (S)-2-Acetolactate + NADPH + H+ (R04439, EC 1.1.1.86). Catalysed by ketol-acid reductoisomerase: ilvC.
(4) (R)-2,3-Dihydroxy-3-methylbutanoate => 3-Methyl-2-oxobutanoic acid. (R)-2,3-Dihydroxy-3-methylbutanoate <=> 3-Methyl-2-oxobutanoic acid + H2O (R04441, EC 4.2.1.9). Catalysed by dihydroxy-acid dehydratase: ilvD (JWJ88_06555), ilvD (JWJ88_20365).
(5) 3-Methyl-2-oxobutanoic acid <=> L-Valine. L-Valine + 2-Oxoglutarate <=> 3-Methyl-2-oxobutanoic acid + L-Glutamate (R01214, EC 2.6.1.42). Catalysed by branched-chain amino acid aminotransferase: JWJ88_00930.
(6) New starting compound: 2-Oxobutanoate => (S)-2-Aceto-2-hydroxybutanoate. Pyruvate + 2-Oxobutanoate <=> (S)-2-Aceto-2-hydroxybutanoate + CO2 (R08648, EC 2.2.1.6). Catalysed by acetolactate synthase I/II/III large subunit: JWJ88_02310, JWJ88_08060, JWJ88_12765, JWJ88_19430, JWJ88_21235, JWJ88_21585; acetolactate synthase I/III small subunit: ilvN.
(7) (S)-2-Aceto-2-hydroxybutanoate <=> (R)-3-Hydroxy-3-methyl-2-oxopentanoate (R05069, EC 1.1.1.86). Catalysed by ketol-acid reductoisomerase: ilvC.
(8) (R)-3-Hydroxy-3-methyl-2-oxopentanoate => (R)-2,3-Dihydroxy-3-methylpentanoate. (R)-2,3-Dihydroxy-3-methylpentanoate + NADP+ <=> (R)-3-Hydroxy-3-methyl-2-oxopentanoate + NADPH + H+ (R05068, EC 1.1.1.86). Catalysed by ketol-acid reductoisomerase: ilvC.
(9) (R)-2,3-Dihydroxy-3-methylpentanoate => (S)-3-Methyl-2-oxopentanoic acid. (R)-2,3-Dihydroxy-3-methylpentanoate <=> (S)-3-Methyl-2-oxopentanoic acid + H2O (R05070, EC 4.2.1.9). Catalysed by dihydroxy-acid dehydratase: ilvD.
(10) (S)-3-Methyl-2-oxopentanoic acid <=> L-Isoleucine. L-Isoleucine + 2-Oxoglutarate <=> (S)-3-Methyl-2-oxopentanoic acid + L-Glutamate (R02199, EC 2.6.1.42). Catalysed by branched-chain amino acid aminotransferase: JWJ88_00930.

Reaction sequence 2:
(1) Oxaloacetate + Acetyl-CoA => Citrate. Citrate + CoA <=> Acetyl-CoA + H2O + Oxaloacetate (R00351, EC 2.3.3.1, 2.3.3.5). Catalysed by citrate synthase: gltA (JWJ88_17030); 2-methylcitrate synthase: prpC (JWJ88_13490).
(2) Citrate => Isocitrate. Citrate <=> cis-Aconitate + H2O (R01325, EC 4.2.1.3). Catalysed by aconitate hydratase: acnA (JWJ88_14200), JWJ88_15310. Then: Isocitrate <=> cis-Aconitate + H2O (R01900, EC 4.2.1.3). Catalysed by aconitate hydratase: acnA, JWJ88_15310. Alternatively: Citrate <=> Isocitrate (R01324, EC 4.2.1.3). Catalysed by aconitate hydratase: acnA, JWJ88_15310.
(3) Isocitrate => 2-Oxoglutarate. Isocitrate + NADP+ <=> Oxalosuccinate + NADPH + H+ (R01899, EC 1.1.1.42). Catalysed by isocitrate dehydrogenase: JWJ88_20240. Then: Oxalosuccinate <=> 2-Oxoglutarate + CO2 (R00268, EC 1.1.1.42). Catalysed by isocitrate dehydrogenase: JWJ88_20240. Alternatively: Isocitrate + NADP+ <=> 2-Oxoglutarate + CO2 + NADPH + H+ (R00267, EC 1.1.1.42). Catalysed by isocitrate dehydrogenase: JWJ88_20240.

Reaction sequence 3:
(1) L-Glutamate => N-Acetyl-L-glutamate. Acetyl-CoA + L-Glutamate <=> CoA + N-Acetyl-L-glutamate (R00259, EC 2.3.1.1). Catalysed by glutamate N-acetyltransferase / amino-acid N-acetyltransferase: argJ (JWJ88_00975).
(2) N-Acetyl-L-glutamate => N-Acetyl-L-glutamate 5-phosphate. ATP + N-Acetyl-L-glutamate <=> ADP + N-Acetyl-L-glutamate 5-phosphate (R02649, EC 2.7.2.8). Catalysed by acetylglutamate kinase: argB (JWJ88_07685).
(3) N-Acetyl-L-glutamate 5-phosphate => N-Acetyl-L-glutamate 5-semialdehyde. N-Acetyl-L-glutamate 5-semialdehyde + Orthophosphate + NADP+ <=> N-Acetyl-L-glutamate 5-phosphate + NADPH + H+ (R03443, EC 1.2.1.38). Catalysed by N-acetyl-gamma-glutamyl-phosphate reductase: JWJ88_17640.
(4) N-Acetyl-L-glutamate 5-semialdehyde => N-Acetylornithine. N-Acetylornithine + 2-Oxoglutarate <=> N-Acetyl-L-glutamate 5-semialdehyde + L-Glutamate (R02283, EC 2.6.1.11). Catalysed by acetylornithine/N-succinyldiaminopimelate aminotransferase: JWJ88_06820.
(5) N-Acetylornithine => L-Ornithine. N-Acetylornithine + L-Glutamate <=> L-Ornithine + N-Acetyl-L-glutamate (R02282, EC 2.3.1.35). Catalysed by glutamate N-acetyltransferase / amino-acid N-acetyltransferase: argJ.

Reaction sequence 4:
(1) 3-Methyl-2-oxobutanoic acid + Acetyl-CoA => alpha-Isopropylmalate. alpha-Isopropylmalate + CoA <=> Acetyl-CoA + 3-Methyl-2-oxobutanoic acid + H2O (R01213, EC 2.3.3.13). Catalysed by 2-isopropylmalate synthase: JWJ88_05025, JWJ88_05175.
(2) alpha-Isopropylmalate => (2R,3S)-3-Isopropylmalate. alpha-Isopropylmalate <=> 2-Isopropylmaleate + H2O (R03968, EC 4.2.1.33). Catalysed by 3-isopropylmalate/(R)-2-methylmalate dehydratase large subunit: leuC (JWJ88_01360); 3-isopropylmalate/(R)-2-methylmalate dehydratase small subunit: leuD (JWJ88_01350). Then: (2R,3S)-3-Isopropylmalate <=> 2-Isopropylmaleate + H2O (R04001, EC 4.2.1.33). Catalysed by 3-isopropylmalate/(R)-2-methylmalate dehydratase large subunit: leuC; 3-isopropylmalate/(R)-2-methylmalate dehydratase small subunit: leuD.
(3) (2R,3S)-3-Isopropylmalate => 4-Methyl-2-oxopentanoate. (2R,3S)-3-Isopropylmalate + NAD+ <=> (2S)-2-Isopropyl-3-oxosuccinate + NADH + H+ (R04426, EC 1.1.1.85). Catalysed by 3-isopropylmalate dehydrogenase: leuB (JWJ88_09785). Then: 4-Methyl-2-oxopentanoate + CO2 <=> (2S)-2-Isopropyl-3-oxosuccinate (R01652). Non-enzymatic.

Reaction sequence 5 (genes listed for only part of it):
(1) Pyruvate => (R)-2-Methylmalate. Reaction R07399. No gene is listed for this step.
(2) (R)-2-Methylmalate => 2-Methylmaleate. (R)-2-Methylmalate <=> 2-Methylmaleate + H2O (R03896, EC 4.2.1.35). Catalysed by 3-isopropylmalate/(R)-2-methylmalate dehydratase large subunit: leuC; 3-isopropylmalate/(R)-2-methylmalate dehydratase small subunit: leuD.
(3) 2-Methylmaleate => D-erythro-3-Methylmalate. 2-Methylmaleate + H2O <=> D-erythro-3-Methylmalate (R03898, EC 4.2.1.35). Catalysed by 3-isopropylmalate/(R)-2-methylmalate dehydratase large subunit: leuC; 3-isopropylmalate/(R)-2-methylmalate dehydratase small subunit: leuD.
(4) D-erythro-3-Methylmalate => 2-Oxobutanoate. 2-Oxobutanoate + CO2 + NADH + H+ <=> D-erythro-3-Methylmalate + NAD+ (R00994, EC 1.1.1.85). Catalysed by 3-isopropylmalate dehydrogenase: leuB.

Further reactions:
- L-Aspartate => 4-Phospho-L-aspartate. ATP + L-Aspartate <=> ADP + 4-Phospho-L-aspartate (R00480, EC 2.7.2.4). Catalysed by aspartate kinase: JWJ88_07820.
- 4-Phospho-L-aspartate => L-Aspartate 4-semialdehyde. L-Aspartate 4-semialdehyde + Orthophosphate + NADP+ <=> 4-Phospho-L-aspartate + NADPH + H+ (R02291, EC 1.2.1.11). Catalysed by aspartate-semialdehyde dehydrogenase: JWJ88_00180.
- Links 2-Oxoglutarate + L-Phenylalanine and L-Glutamate + Phenylpyruvate. L-Phenylalanine + 2-Oxoglutarate <=> Phenylpyruvate + L-Glutamate (R00694, EC 2.6.1.1). Catalysed by aspartate aminotransferase: JWJ88_03435; aspartate aminotransferase: JWJ88_02290.
- Links 2-Oxoglutarate + L-Tyrosine and L-Glutamate + 3-(4-Hydroxyphenyl)pyruvate. L-Tyrosine + 2-Oxoglutarate <=> 3-(4-Hydroxyphenyl)pyruvate + L-Glutamate (R00734, EC 2.6.1.1). Catalysed by aspartate aminotransferase: JWJ88_03435; aspartate aminotransferase: JWJ88_02290.
- 2-Oxoglutarate => Succinyl-CoA. 2-Oxoglutarate + CoA + NAD+ <=> Succinyl-CoA + CO2 + NADH + H+ (R08549, EC 1.2.1.105). Catalysed by 2-oxoglutarate dehydrogenase E1 component: JWJ88_01960, JWJ88_18470; dihydrolipoyl dehydrogenase: lpdA (JWJ88_01940), lpdA (JWJ88_02205), lpdA (JWJ88_11945); 2-oxoglutarate dehydrogenase E2 component (dihydrolipoamide succinyltransferase): odhB (JWJ88_01955).
- 2-Oxoadipate => Glutaryl-CoA. 2-Oxoadipate + CoA + NAD+ <=> Glutaryl-CoA + CO2 + NADH + H+ (R01933, EC 1.2.1.-). Catalysed by dihydrolipoyl dehydrogenase: lpdA; 2-oxoglutarate dehydrogenase E2 component (dihydrolipoamide succinyltransferase): odhB.
- 2-Oxoadipate <=> L-2-Aminoadipate. L-2-Aminoadipate + 2-Oxoglutarate <=> 2-Oxoadipate + L-Glutamate (R01939, EC 2.6.1.39). Catalysed by 2-aminoadipate transaminase: JWJ88_16180.
- Pyruvate => Acetyl-CoA. Pyruvate + CoA + NAD+ <=> Acetyl-CoA + CO2 + NADH + H+ (R00209, EC 1.2.1.104). Catalysed by pyruvate dehydrogenase E1 component subunit alpha: pdhA (JWJ88_03230); pyruvate dehydrogenase E1 component subunit beta: JWJ88_03225; dihydrolipoyl dehydrogenase: lpdA; pyruvate dehydrogenase E2 component (dihydrolipoyllysine-residue acetyltransferase): JWJ88_03220, JWJ88_15945.
- 3-Methyl-2-oxobutanoic acid => 2-Methylpropanoyl-CoA. 3-Methyl-2-oxobutanoic acid + CoA + NAD+ <=> 2-Methylpropanoyl-CoA + CO2 + NADH + H+ (R01210, EC 1.2.1.25). Catalysed by 2-oxoisovalerate dehydrogenase E1 component subunit alpha: JWJ88_11960; 2-oxoisovalerate dehydrogenase E1 component subunit beta: JWJ88_11955; dihydrolipoyl dehydrogenase: lpdA; 2-oxoisovalerate dehydrogenase E2 component (dihydrolipoyl transacylase): JWJ88_11950; 2-oxoisovalerate dehydrogenase E1 component: JWJ88_15200.
- 2-Oxobutanoate <=> (S)-2-Aminobutanoate. (S)-2-Aminobutanoate + 2-Oxoglutarate <=> 2-Oxobutanoate + L-Glutamate (R10991, EC 2.6.1.42). Catalysed by branched-chain amino acid aminotransferase: JWJ88_00930.
- (S)-3-Methyl-2-oxopentanoic acid => (S)-2-Methylbutanoyl-CoA. (S)-3-Methyl-2-oxopentanoic acid + CoA + NAD+ <=> (S)-2-Methylbutanoyl-CoA + CO2 + NADH + H+ (R03171, EC 1.2.1.25). Catalysed by 2-oxoisovalerate dehydrogenase E1 component subunit alpha: JWJ88_11960; 2-oxoisovalerate dehydrogenase E1 component subunit beta: JWJ88_11955; dihydrolipoyl dehydrogenase: lpdA; 2-oxoisovalerate dehydrogenase E2 component (dihydrolipoyl transacylase): JWJ88_11950; 2-oxoisovalerate dehydrogenase E1 component: JWJ88_15200.
- Oxaloacetate <=> L-Aspartate. L-Aspartate + 2-Oxoglutarate <=> Oxaloacetate + L-Glutamate (R00355, EC 2.6.1.1). Catalysed by aspartate aminotransferase: JWJ88_03435; aspartate aminotransferase: JWJ88_02290.
- alpha-Isopropylmalate => (2R,3S)-3-Isopropylmalate. (2R,3S)-3-Isopropylmalate <=> alpha-Isopropylmalate (R10170, EC 4.2.1.33). Catalysed by 3-isopropylmalate/(R)-2-methylmalate dehydratase large subunit: leuC; 3-isopropylmalate/(R)-2-methylmalate dehydratase small subunit: leuD.
- (2R,3S)-3-Isopropylmalate => 4-Methyl-2-oxopentanoate. (2R,3S)-3-Isopropylmalate + NAD+ <=> 4-Methyl-2-oxopentanoate + CO2 + NADH + H+ (R10052, EC 1.1.1.85). Catalysed by 3-isopropylmalate dehydrogenase: leuB.
- 4-Methyl-2-oxopentanoate <=> L-Leucine. L-Leucine + 2-Oxoglutarate <=> 4-Methyl-2-oxopentanoate + L-Glutamate (R01090, EC 2.6.1.42). Catalysed by branched-chain amino acid aminotransferase: JWJ88_00930.
- 4-Methyl-2-oxopentanoate => 3-Methylbutanoyl-CoA. 4-Methyl-2-oxopentanoate + CoA + NAD+ <=> 3-Methylbutanoyl-CoA + CO2 + NADH + H+ (R01651, EC 1.2.1.25). Catalysed by 2-oxoisovalerate dehydrogenase E1 component subunit alpha: JWJ88_11960; 2-oxoisovalerate dehydrogenase E1 component subunit beta: JWJ88_11955; dihydrolipoyl dehydrogenase: lpdA; 2-oxoisovalerate dehydrogenase E2 component (dihydrolipoyl transacylase): JWJ88_11950; 2-oxoisovalerate dehydrogenase E1 component: JWJ88_15200.
- L-Alanine <=> Pyruvate. L-Alanine + Glyoxylate <=> Pyruvate + Glycine (R00369, EC 2.6.1.44, 2.6.1.-). Catalysed by alanine-glyoxylate transaminase / serine-glyoxylate transaminase / serine-pyruvate transaminase: JWJ88_04585; 2-aminoadipate transaminase: JWJ88_16180.
- 2-(2'-Methylthio)ethylmalic acid <=> 3-(2'-Methylthio)ethylmalic acid (R08620, EC 4.2.1.170). Catalysed by 3-isopropylmalate/(R)-2-methylmalate dehydratase large subunit: leuC.
- Links 2-Oxo-5-methylthiopentanoic acid and Homomethionine. 2-Oxo-5-methylthiopentanoic acid + L-Amino acid <=> Homomethionine + 2-Oxo acid (R08622, EC 2.6.1.-). Catalysed by branched-chain amino acid aminotransferase: JWJ88_00930.
- 2-(3'-Methylthio)propylmalic acid <=> 3-(3'-Methylthio)propylmalic acid (R08624, EC 4.2.1.170). Catalysed by 3-isopropylmalate/(R)-2-methylmalate dehydratase large subunit: leuC.
- Links 2-Oxo-6-methylthiohexanoic acid and Dihomomethionine. 2-Oxo-6-methylthiohexanoic acid + L-Amino acid <=> Dihomomethionine + 2-Oxo acid (R08626, EC 2.6.1.-). Catalysed by branched-chain amino acid aminotransferase: JWJ88_00930.
- 2-(4'-Methylthio)butylmalic acid <=> 3-(4'-Methylthio)butylmalic acid (R08628, EC 4.2.1.170). Catalysed by 3-isopropylmalate/(R)-2-methylmalate dehydratase large subunit: leuC.
- 2-(5'-Methylthio)pentylmalic acid <=> 3-(5'-Methylthio)pentylmalic acid (R08634, EC 4.2.1.170). Catalysed by 3-isopropylmalate/(R)-2-methylmalate dehydratase large subunit: leuC.
- 2-(6'-Methylthio)hexylmalic acid <=> 3-(6'-Methylthio)hexylmalic acid (R08641, EC 4.2.1.170). Catalysed by 3-isopropylmalate/(R)-2-methylmalate dehydratase large subunit: leuC.
- 2-(7'-Methylthio)heptylmalic acid <=> 3-(7'-Methylthio)heptylmalic acid (R08645, EC 4.2.1.170). Catalysed by 3-isopropylmalate/(R)-2-methylmalate dehydratase large subunit: leuC.

This pathway is 2-Oxocarboxylic acid metabolism - Paracoccus methylovorus.
KEGG pathway pmeh01210
Class: Pathway map

Modules complete in this genome:
- Valine/isoleucine biosynthesis, pyruvate => valine / 2-oxobutanoate => isoleucine (M00019)
- Ornithine biosynthesis, glutamate => ornithine (M00028)
- Citrate cycle, first carbon oxidation, oxaloacetate => 2-oxoglutarate (M00010)
- Citrate cycle, second carbon oxidation, 2-oxoglutarate => oxaloacetate (M00011)
- Leucine biosynthesis, 2-oxoisovalerate => 2-oxoisocaproate (M00432)
- Pyruvate oxidation, pyruvate => acetyl-CoA (M00307)
